Pathway: Biosynthesis of cofactors - Rhizobium phaseoli (part 1 of 2)
KEGG pathway rpha01240
Organism: Rhizobium phaseoli (Prokaryotes > Bacteria > Alphaproteobacteria > Rhizobium)
The steps and any description are KEGG's general ones. This genome's genes are matched to them by orthology.
Class: Pathway map

Cobalamin biosynthesis, aerobic, uroporphyrinogen III => precorrin 2 => cobyrinate a,c-diamide (module M00925, complete in this genome):
1. Uroporphyrinogen III => Precorrin 2. 2 S-Adenosyl-L-methionine + Uroporphyrinogen III <=> 2 S-Adenosyl-L-homocysteine + Precorrin 2 (R03194, EC 2.1.1.107). Catalysed by uroporphyrin-III C-methyltransferase / precorrin-2 dehydrogenase / sirohydrochlorin ferrochelatase: cysG (AMC79_CH02149); uroporphyrin-III C-methyltransferase: cobA (AMC79_CH02614).
2. Precorrin 2 => Precorrin 3A. S-Adenosyl-L-methionine + Precorrin 2 <=> S-Adenosyl-L-homocysteine + Precorrin 3A + H+ (R03948, EC 2.1.1.130). Catalysed by precorrin-2/cobalt-factor-2 C20-methyltransferase: cobI (AMC79_PB00385).
3. Precorrin 3A => Precorrin 3B. Precorrin 3A + Oxygen + NADH + H+ <=> Precorrin 3B + NAD+ + H2O (R05217, EC 1.14.13.83). Catalysed by precorrin-3B synthase: cobG (AMC79_PB00387).
4. Precorrin 3B => Precorrin 4. S-Adenosyl-L-methionine + Precorrin 3B <=> S-Adenosyl-L-homocysteine + Precorrin 4 (R05180, EC 2.1.1.131). Catalysed by precorrin-3B C17-methyltransferase / cobalt-factor III methyltransferase: cobJ (AMC79_PB00384).
5. Precorrin 4 => Precorrin 5. S-Adenosyl-L-methionine + Precorrin 4 <=> S-Adenosyl-L-homocysteine + Precorrin 5 (R05181, EC 2.1.1.133). Catalysed by precorrin-4/cobalt-precorrin-4 C11-methyltransferase: cobM (AMC79_PB00381).
6. Precorrin 5 => Precorrin 6X. Precorrin 6X + Acetate + S-Adenosyl-L-homocysteine <=> Precorrin 5 + S-Adenosyl-L-methionine + H2O (R05219, EC 2.1.1.152). Catalysed by precorrin-6A synthase: cobF (AMC79_PB00388).
7. Precorrin 6X => Precorrin 6Y. Precorrin 6Y + NADP+ <=> Precorrin 6X + NADPH + H+ (R05150, EC 1.3.1.54). Catalysed by precorrin-6A/cobalt-precorrin-6A reductase: cobK (AMC79_PB00383).
8. Precorrin 6Y => Precorrin 8X. 2 S-Adenosyl-L-methionine + Precorrin 6Y <=> 2 S-Adenosyl-L-homocysteine + Precorrin 8X + CO2 (R05149, EC 2.1.1.132). Catalysed by precorrin-6B C5,15-methyltransferase / cobalt-precorrin-6B C5,C15-methyltransferase: cobL (AMC79_PB00382).
9. Precorrin 8X <=> Hydrogenobyrinate (R05177, EC 5.4.99.61). Catalysed by precorrin-8X/cobalt-precorrin-8 methylmutase: cobH (AMC79_PB00386).
10. Hydrogenobyrinate => Hydrogenobyrinate a,c diamide. Hydrogenobyrinate + 2 L-Glutamine + 2 ATP + 2 H2O <=> Hydrogenobyrinate a,c diamide + 2 Orthophosphate + 2 L-Glutamate + 2 ADP (R05224, EC 6.3.5.9). Catalysed by cobyrinic acid a,c-diamide synthase: cobB (AMC79_CH02613).
11. Hydrogenobyrinate a,c diamide => Cob(II)yrinate a,c diamide. Hydrogenobyrinate a,c diamide + Cobalt ion + ATP + H2O <=> Cob(II)yrinate a,c diamide + Orthophosphate + ADP + H+ (R05227, EC 6.6.1.2). Catalysed by cobaltochelatase CobN: cobN (AMC79_CH02619); cobaltochelatase CobS: cobS-1 (AMC79_CH04026); cobaltochelatase CobT: cobT-1 (AMC79_CH04025).

Tetrahydrofolate biosynthesis, GTP => THF (module M00126, complete in this genome):
1. GTP => Formamidopyrimidine nucleoside triphosphate. GTP + H2O <=> Formamidopyrimidine nucleoside triphosphate (R00428, EC 3.5.4.16). Catalysed by GTP cyclohydrolase IA: folE (AMC79_CH02339).
2. Formamidopyrimidine nucleoside triphosphate => 2,5-Diaminopyrimidine nucleoside triphosphate. Formamidopyrimidine nucleoside triphosphate + H2O <=> 2,5-Diaminopyrimidine nucleoside triphosphate + Formate (R05046, EC 3.5.4.16). Catalysed by GTP cyclohydrolase IA: folE.
3. 2,5-Diaminopyrimidine nucleoside triphosphate <=> 2,5-Diamino-6-(5'-triphosphoryl-3',4'-trihydroxy-2'-oxopentyl)-amino-4-oxopyrimidine (R05048, EC 3.5.4.16). Catalysed by GTP cyclohydrolase IA: folE.
4. 2,5-Diamino-6-(5'-triphosphoryl-3',4'-trihydroxy-2'-oxopentyl)-amino-4-oxopyrimidine => 7,8-Dihydroneopterin 3'-triphosphate. 7,8-Dihydroneopterin 3'-triphosphate + H2O <=> 2,5-Diamino-6-(5'-triphosphoryl-3',4'-trihydroxy-2'-oxopentyl)-amino-4-oxopyrimidine (R04639, EC 3.5.4.16). Catalysed by GTP cyclohydrolase IA: folE.
5. 7,8-Dihydroneopterin 3'-triphosphate => Dihydroneopterin phosphate. 7,8-Dihydroneopterin 3'-triphosphate + H2O <=> Dihydroneopterin phosphate + Diphosphate (R04638, EC 3.6.1.67). Catalysed by dihydroneopterin triphosphate diphosphatase: AMC79_PA00024.
6. Dihydroneopterin phosphate => 7,8-Dihydroneopterin. Reaction R04621. No gene is listed for this step.
- Alternative to steps 5-6: 7,8-Dihydroneopterin 3'-triphosphate => 7,8-Dihydroneopterin. 7,8-Dihydroneopterin 3'-triphosphate + 3 H2O <=> 7,8-Dihydroneopterin + 3 Orthophosphate (R04620, EC 3.1.3.1). Catalysed by alkaline phosphatase: AMC79_CH04321; alkaline phosphatase D: AMC79_CH02259.
7. 7,8-Dihydroneopterin => 6-(Hydroxymethyl)-7,8-dihydropterin. 7,8-Dihydroneopterin <=> Glycolaldehyde + 6-(Hydroxymethyl)-7,8-dihydropterin (R03504, EC 4.1.2.25). Catalysed by 7,8-dihydroneopterin aldolase/epimerase/oxygenase: folB (AMC79_CH02463).
8. 6-(Hydroxymethyl)-7,8-dihydropterin => 6-Hydroxymethyl-7,8-dihydropterin diphosphate. ATP + 6-(Hydroxymethyl)-7,8-dihydropterin <=> AMP + 6-Hydroxymethyl-7,8-dihydropterin diphosphate (R03503, EC 2.7.6.3). Catalysed by 2-amino-4-hydroxy-6-hydroxymethyldihydropteridine diphosphokinase: folK (AMC79_CH02462).
9. From the product of step 7: 6-(Hydroxymethyl)-7,8-dihydropterin => Dihydropteroate. 6-(Hydroxymethyl)-7,8-dihydropterin + 4-Aminobenzoate <=> Dihydropteroate + H2O (R03066, EC 2.5.1.15). Catalysed by dihydropteroate synthase: folP (AMC79_CH02464).
10. From the product of step 8: 6-Hydroxymethyl-7,8-dihydropterin diphosphate => Dihydropteroate. 6-Hydroxymethyl-7,8-dihydropterin diphosphate + 4-Aminobenzoate <=> Diphosphate + Dihydropteroate (R03067, EC 2.5.1.15). Catalysed by dihydropteroate synthase: folP.
11. Dihydropteroate => Dihydrofolate. ATP + Dihydropteroate + L-Glutamate <=> ADP + Orthophosphate + Dihydrofolate (R02237, EC 6.3.2.12, 6.3.2.17). Catalysed by dihydrofolate synthase / folylpolyglutamate synthase: folC (AMC79_CH00024).
12. Dihydrofolate <=> Tetrahydrofolate. Tetrahydrofolate + NAD+ <=> Dihydrofolate + NADH + H+ (R00936, EC 1.5.1.3). Catalysed by dihydrofolate reductase: folA (AMC79_CH02956). Alternatively: Tetrahydrofolate + NADP+ <=> Dihydrofolate + NADPH + H+ (R00939, EC 1.5.1.3). Catalysed by dihydrofolate reductase: folA.

Pyrimidine ribonucleotide biosynthesis, UMP => UDP/UTP,CDP/CTP (module M00052, complete in this genome):
1. UMP <=> UDP. ATP + UMP <=> ADP + UDP (R00158, EC 2.7.4.22). Catalysed by uridylate kinase: pyrH (AMC79_CH02095).
2. UDP <=> UTP. ATP + UDP <=> ADP + UTP (R00156, EC 2.7.4.6). Catalysed by nucleoside-diphosphate kinase: ndk (AMC79_CH01492).
3. UTP => CTP. ATP + UTP + Ammonia <=> ADP + Orthophosphate + CTP (R00571, EC 6.3.4.2). Catalysed by CTP synthase: pyrG (AMC79_CH02321). Alternatively: ATP + UTP + L-Glutamine + H2O <=> ADP + Orthophosphate + CTP + L-Glutamate (R00573, EC 6.3.4.2). Catalysed by CTP synthase: pyrG.
4. CTP <=> CDP. ATP + CDP <=> ADP + CTP (R00570, EC 2.7.4.6). Catalysed by nucleoside-diphosphate kinase: ndk.

NAD biosynthesis, aspartate => quinolinate => NAD (module M00115, complete in this genome):
1. L-Aspartate => Iminoaspartate. L-Aspartate + Oxygen <=> Iminoaspartate + Hydrogen peroxide (R00481, EC 1.4.3.16). Catalysed by L-aspartate oxidase: nadB (AMC79_PB00372).
2. Iminoaspartate => Quinolinate. Quinolinate + 2 H2O + Orthophosphate <=> Iminoaspartate + Glycerone phosphate (R04292, EC 2.5.1.72). Catalysed by quinolinate synthase: nadA (AMC79_PB00373).
3. Quinolinate => Nicotinate D-ribonucleotide. Nicotinate D-ribonucleotide + Diphosphate + CO2 <=> Quinolinate + 5-Phospho-alpha-D-ribose 1-diphosphate (R03348, EC 2.4.2.19). Catalysed by nicotinate-nucleotide pyrophosphorylase (carboxylating): nadC (AMC79_PB00371).
4. Nicotinate D-ribonucleotide => Deamino-NAD+. ATP + Nicotinate D-ribonucleotide <=> Diphosphate + Deamino-NAD+ (R03005, EC 2.7.7.18). Catalysed by nicotinate-nucleotide adenylyltransferase: nadD (AMC79_CH04292).
5. Deamino-NAD+ => NAD+. ATP + Deamino-NAD+ + Ammonia <=> AMP + Diphosphate + NAD+ (R00189, EC 6.3.1.5). Catalysed by NAD+ synthase: nadE-1 (AMC79_CH01244), nadE-2 (AMC79_CH02493).

Coenzyme A biosynthesis, pantothenate => CoA (module M00120, complete in this genome):
1. Pantothenate => D-4'-Phosphopantothenate. ATP + Pantothenate <=> ADP + D-4'-Phosphopantothenate (R03018, EC 2.7.1.33). Catalysed by type I pantothenate kinase: coaA (AMC79_CH00042).
2. D-4'-Phosphopantothenate => (R)-4'-Phosphopantothenoyl-L-cysteine. CTP + D-4'-Phosphopantothenate + L-Cysteine <=> CMP + Diphosphate + (R)-4'-Phosphopantothenoyl-L-cysteine (R04231, EC 6.3.2.5). Catalysed by phosphopantothenoylcysteine decarboxylase / phosphopantothenate---cysteine ligase: coaBC (AMC79_CH00382).
3. (R)-4'-Phosphopantothenoyl-L-cysteine => Pantetheine 4'-phosphate. (R)-4'-Phosphopantothenoyl-L-cysteine <=> Pantetheine 4'-phosphate + CO2 (R03269, EC 4.1.1.36). Catalysed by phosphopantothenoylcysteine decarboxylase / phosphopantothenate---cysteine ligase: coaBC.
4. Pantetheine 4'-phosphate => Dephospho-CoA. ATP + Pantetheine 4'-phosphate <=> Diphosphate + Dephospho-CoA (R03035, EC 2.7.7.3). Catalysed by pantetheine-phosphate adenylyltransferase: coaD (AMC79_CH02239).
5. Dephospho-CoA => CoA. ATP + Dephospho-CoA <=> ADP + CoA (R00130, EC 2.7.1.24). Catalysed by dephospho-CoA kinase: coaE (AMC79_CH00004).

Molybdenum cofactor biosynthesis, GTP => molybdenum cofactor (module M00880, complete in this genome):
1. GTP => (8S)-3',8-Cyclo-7,8-dihydroguanosine 5'-triphosphate. GTP + S-Adenosyl-L-methionine + Reduced acceptor <=> (8S)-3',8-Cyclo-7,8-dihydroguanosine 5'-triphosphate + 5'-Deoxyadenosine + L-Methionine + Acceptor (R09394, EC 4.1.99.22). Catalysed by GTP 3',8-cyclase: moaA (AMC79_CH02517).
2. (8S)-3',8-Cyclo-7,8-dihydroguanosine 5'-triphosphate => Precursor Z. (8S)-3',8-Cyclo-7,8-dihydroguanosine 5'-triphosphate + H2O <=> Precursor Z + Diphosphate (R11372, EC 4.6.1.17). Catalysed by cyclic pyranopterin monophosphate synthase: moaC (AMC79_CH02313).
3. Precursor Z => Molybdopterin. Precursor Z + 2 Thiocarboxy-[sulfur-carrier protein] <=> Molybdopterin + 2 Sulfur-carrier protein (R09395, EC 2.8.1.12). Catalysed by molybdopterin synthase catalytic subunit: moaE (AMC79_CH01496).
4. Molybdopterin => Adenylated molybdopterin. ATP + Molybdopterin <=> Diphosphate + Adenylated molybdopterin (R09726, EC 2.7.7.75). Catalysed by molybdopterin adenylyltransferase: moaB (AMC79_CH00900).
5. Adenylated molybdopterin => Molybdoenzyme molybdenum cofactor. Adenylated molybdopterin + Molybdate <=> Molybdoenzyme molybdenum cofactor + AMP + H2O (R09735, EC 2.10.1.1). Catalysed by molybdopterin molybdotransferase: moeA (AMC79_CH02314).

Adenine ribonucleotide biosynthesis, IMP => ADP,ATP (module M00049, complete in this genome):
1. IMP => N6-(1,2-Dicarboxyethyl)-AMP. GTP + IMP + L-Aspartate <=> GDP + Orthophosphate + N6-(1,2-Dicarboxyethyl)-AMP (R01135, EC 6.3.4.4). Catalysed by adenylosuccinate synthase: purA (AMC79_CH03506), AMC79_CH04139.
2. N6-(1,2-Dicarboxyethyl)-AMP => AMP. N6-(1,2-Dicarboxyethyl)-AMP <=> Fumarate + AMP (R01083, EC 4.3.2.2). Catalysed by adenylosuccinate lyase: purB (AMC79_CH02413).
3. AMP => ADP. ATP + AMP <=> 2 ADP (R00127, EC 2.7.4.3). Catalysed by adenylate kinase: adk (AMC79_CH01740).
4. ADP => ATP. ATP + NDP <=> ADP + Nucleoside triphosphate (R00331, EC 2.7.4.6). Catalysed by nucleoside-diphosphate kinase: ndk.

C1-unit interconversion, prokaryotes (module M00140, complete in this genome):
1. Tetrahydrofolate => 5,10-Methylenetetrahydrofolate. 5,10-Methylenetetrahydrofolate + Glycine + H2O <=> Tetrahydrofolate + L-Serine (R00945, EC 2.1.2.1). Catalysed by glycine hydroxymethyltransferase: glyA-1 (AMC79_CH01532), glyA-2 (AMC79_CH02139).
2. 5,10-Methylenetetrahydrofolate <=> 5,10-Methenyltetrahydrofolate. 5,10-Methylenetetrahydrofolate + NADP+ <=> 5,10-Methenyltetrahydrofolate + NADPH (R01220, EC 1.5.1.5). Catalysed by methylenetetrahydrofolate dehydrogenase (NADP+) / methenyltetrahydrofolate cyclohydrolase: folD-1 (AMC79_CH00738), folD-2 (AMC79_CH02140).
3. 5,10-Methenyltetrahydrofolate <=> 10-Formyltetrahydrofolate. 5,10-Methenyltetrahydrofolate + H2O <=> 10-Formyltetrahydrofolate + H+ (R01655, EC 3.5.4.9). Catalysed by methylenetetrahydrofolate dehydrogenase (NADP+) / methenyltetrahydrofolate cyclohydrolase: folD-1, folD-2.
4. 10-Formyltetrahydrofolate => Tetrahydrofolate. Tetrahydrofolate + Formate + ATP <=> ADP + Orthophosphate + 10-Formyltetrahydrofolate (R00943, EC 6.3.4.3). Catalysed by formate--tetrahydrofolate ligase: fhs (AMC79_CH03238).

Lipoic acid biosynthesis, plants and bacteria, octanoyl-ACP => dihydrolipoyl-E2/H (module M00881, complete in this genome):
1. Octanoyl-[acp] => [Lipoyl-carrier protein E2]-N6-octanoyl-L-lysine. Octanoyl-[acp] + Lipoyl-carrier protein E2 <=> [Lipoyl-carrier protein E2]-N6-octanoyl-L-lysine + Acyl-carrier protein (R12427, EC 2.3.1.181). Catalysed by lipoyl(octanoyl) transferase: lipB (AMC79_CH02362).
2. [Lipoyl-carrier protein E2]-N6-octanoyl-L-lysine => Enzyme N6-(dihydrolipoyl)lysine. [Lipoyl-carrier protein E2]-N6-octanoyl-L-lysine + [Fe-S] cluster scaffold protein carrying a [4Fe-4S]2+ cluster + 2 S-Adenosyl-L-methionine + 2 Reduced [2Fe-2S] ferredoxin + 8 H+ <=> Enzyme N6-(dihydrolipoyl)lysine + [Fe-S] cluster scaffold protein + 2 Hydrogen sulfide + 4 Fe2+ + 2 L-Methionine + 2 5'-Deoxyadenosine + 2 Oxidized [2Fe-2S] ferredoxin (R12423, EC 2.8.1.8). Catalysed by lipoyl synthase: lipA (AMC79_CH02122).
3. From the substrate of step 1: Octanoyl-[acp] => [Glycine cleavage system H]-N6-octanoyl-L-lysine. Octanoyl-[acp] + Glycine cleavage system H <=> [Glycine cleavage system H]-N6-octanoyl-L-lysine + Acyl-carrier protein (R12428, EC 2.3.1.181). Catalysed by lipoyl(octanoyl) transferase: lipB.
4. [Glycine cleavage system H]-N6-octanoyl-L-lysine => Dihydrolipoylprotein. [Glycine cleavage system H]-N6-octanoyl-L-lysine + [Fe-S] cluster scaffold protein carrying a [4Fe-4S]2+ cluster + 2 S-Adenosyl-L-methionine + 2 Reduced [2Fe-2S] ferredoxin + 8 H+ <=> Dihydrolipoylprotein + [Fe-S] cluster scaffold protein + 2 Hydrogen sulfide + 4 Fe2+ + 2 L-Methionine + 2 5'-Deoxyadenosine + 2 Oxidized [2Fe-2S] ferredoxin (R12424, EC 2.8.1.8). Catalysed by lipoyl synthase: lipA.

Glutathione biosynthesis, glutamate => glutathione (module M00118, complete in this genome):
1. L-Glutamate => gamma-L-Glutamyl-L-cysteine. ATP + L-Glutamate + L-Cysteine <=> ADP + Orthophosphate + gamma-L-Glutamyl-L-cysteine (R00894, EC 6.3.2.2). Catalysed by glutamate---cysteine ligase: gsh (AMC79_CH00828).
2. gamma-L-Glutamyl-L-cysteine => Glutathione. ATP + gamma-L-Glutamyl-L-cysteine + Glycine <=> ADP + Orthophosphate + Glutathione (R00497, EC 6.3.2.3). Catalysed by glutathione synthase: gshB (AMC79_CH00363).

Cobalamin biosynthesis, anaerobic, uroporphyrinogen III => sirohydrochlorin => cobyrinate a,c-diamide (module M00924, partly present):
1. Uroporphyrinogen III => Precorrin 2. Reaction R03194 (cysG, cobA), as in step 1 of module M00925.
2. Precorrin 2 => Sirohydrochlorin. Precorrin 2 + NAD+ <=> Sirohydrochlorin + NADH + H+ (R03947, EC 1.3.1.76). Catalysed by uroporphyrin-III C-methyltransferase / precorrin-2 dehydrogenase / sirohydrochlorin ferrochelatase: cysG.
3. Sirohydrochlorin => Cobalt-sirohydrochlorin. Reaction R05807. No gene is listed for this step.
4. Cobalt-sirohydrochlorin => Cobalt-factor III. Cobalt-sirohydrochlorin + S-Adenosyl-L-methionine <=> Cobalt-factor III + S-Adenosyl-L-homocysteine (R05808, EC 2.1.1.151). Catalysed by precorrin-2/cobalt-factor-2 C20-methyltransferase: cobI.
5. Cobalt-factor III => Cobalt-precorrin 4. S-Adenosyl-L-methionine + Cobalt-factor III + Reduced acceptor <=> S-Adenosyl-L-homocysteine + Cobalt-precorrin 4 + Acceptor (R11580, EC 2.1.1.272). Catalysed by precorrin-3B C17-methyltransferase / cobalt-factor III methyltransferase: cobJ.
6. Cobalt-precorrin 4 => Cobalt-precorrin 5A. Cobalt-precorrin 4 + S-Adenosyl-L-methionine <=> Cobalt-precorrin 5A + S-Adenosyl-L-homocysteine (R05810, EC 2.1.1.271). Catalysed by precorrin-4/cobalt-precorrin-4 C11-methyltransferase: cobM.
7. Cobalt-precorrin 5A => Cobalt-precorrin 5B. Cobalt-precorrin 5A + H2O <=> Cobalt-precorrin 5B + Acetaldehyde (R07772, EC 3.7.1.12). Catalysed by cobalt-precorrin 5A hydrolase: AMC79_CH02616.
8. Cobalt-precorrin 5B => Cobalt-precorrin 6. Reaction R07773. No gene is listed for this step.
9. Cobalt-precorrin 6 => Cobalt-dihydro-precorrin 6. Cobalt-precorrin 6 + NADH + H+ <=> Cobalt-dihydro-precorrin 6 + NAD+ (R05812, EC 1.3.1.106). Catalysed by precorrin-6A/cobalt-precorrin-6A reductase: cobK.
10. Cobalt-dihydro-precorrin 6 => Cobalt-precorrin 7. Cobalt-dihydro-precorrin 6 + S-Adenosyl-L-methionine <=> Cobalt-precorrin 7 + S-Adenosyl-L-homocysteine + CO2 (R07774, EC 2.1.1.196). Catalysed by precorrin-6B C5,15-methyltransferase / cobalt-precorrin-6B C5,C15-methyltransferase: cobL.
11. Cobalt-precorrin 7 => Cobalt-precorrin 8. Cobalt-precorrin 7 + S-Adenosyl-L-methionine <=> Cobalt-precorrin 8 + S-Adenosyl-L-homocysteine (R07775, EC 2.1.1.289). Catalysed by precorrin-6B C5,15-methyltransferase / cobalt-precorrin-6B C5,C15-methyltransferase: cobL.
12. Cobalt-precorrin 8 <=> Cobyrinate (R05814, EC 5.4.99.60). Catalysed by precorrin-8X/cobalt-precorrin-8 methylmutase: cobH.
13. Cobyrinate => Cob(II)yrinate a,c diamide. Cobyrinate + 2 L-Glutamine + 2 ATP + 2 H2O <=> Cob(II)yrinate a,c diamide + 2 L-Glutamate + 2 ADP + 2 Orthophosphate (R05815, EC 6.3.5.11). Catalysed by cobyrinic acid a,c-diamide synthase: cobB.

Heme biosynthesis, plants and bacteria, glutamate => heme (module M00121, partly present):
1. L-Glutamate => L-Glutamyl-tRNA(Glu). tRNA(Glu) + L-Glutamate + ATP <=> L-Glutamyl-tRNA(Glu) + Diphosphate + AMP (R05578, EC 6.1.1.17). Catalysed by glutamyl-tRNA synthetase: gltX (AMC79_CH03845).
2. L-Glutamyl-tRNA(Glu) => (S)-4-Amino-5-oxopentanoate. Reaction R04109. No gene is listed for this step.
3. (S)-4-Amino-5-oxopentanoate => 5-Aminolevulinate. Reaction R02272. No gene is listed for this step.
4. 5-Aminolevulinate => Porphobilinogen. 2 5-Aminolevulinate <=> Porphobilinogen + 2 H2O (R00036, EC 4.2.1.24). Catalysed by porphobilinogen synthase: hemB (AMC79_CH01528).
5. Porphobilinogen => Hydroxymethylbilane. 4 Porphobilinogen + H2O <=> Hydroxymethylbilane + 4 Ammonia (R00084, EC 2.5.1.61). Catalysed by hydroxymethylbilane synthase: hemC (AMC79_CH04122).
6. Hydroxymethylbilane => Uroporphyrinogen III. Hydroxymethylbilane <=> Uroporphyrinogen III + H2O (R03165, EC 4.2.1.75). Catalysed by uroporphyrinogen-III synthase: hemD (AMC79_CH04123).
7. Uroporphyrinogen III => Coproporphyrinogen III. Uroporphyrinogen III <=> Coproporphyrinogen III + 4 CO2 (R03197, EC 4.1.1.37). Catalysed by uroporphyrinogen decarboxylase: hemE (AMC79_CH04350).
8. Coproporphyrinogen III => Protoporphyrinogen IX. Coproporphyrinogen III + Oxygen <=> Protoporphyrinogen IX + 2 CO2 + 2 H2O (R03220, EC 1.3.3.3). Catalysed by coproporphyrinogen III oxidase: hemF (AMC79_CH03206). Alternatively: Coproporphyrinogen III + 2 S-Adenosyl-L-methionine <=> Protoporphyrinogen IX + 2 CO2 + 2 L-Methionine + 2 5'-Deoxyadenosine (R06895, EC 1.3.98.3). Catalysed by oxygen-independent coproporphyrinogen III oxidase: hemN-1 (AMC79_PA00185), hemN-2 (AMC79_PC00290), hemN-3 (AMC79_PC00320).
9. Protoporphyrinogen IX => Protoporphyrin. Protoporphyrinogen IX + 3 Acceptor <=> Protoporphyrin + 3 Reduced acceptor (R12605, EC 1.3.99.-). Catalysed by protoporphyrinogen IX oxidase: AMC79_CH04349.
10. Protoporphyrin => Heme. Protoporphyrin + Fe2+ <=> Heme + 2 H+ (R00310, EC 4.98.1.1). Catalysed by protoporphyrin/coproporphyrin ferrochelatase: hemH (AMC79_CH03733).

Cobalamin biosynthesis, cobyrinate a,c-diamide => cobalamin (module M00122, partly present):
1. Cob(II)yrinate a,c diamide => Adenosyl cobyrinate a,c diamide. 2 ATP + 2 Cob(II)yrinate a,c diamide + [Reduced NADPH---hemoprotein reductase] <=> 2 Triphosphate + 2 Adenosyl cobyrinate a,c diamide + [Oxidized NADPH---hemoprotein reductase] (R12184, EC 2.5.1.17). Catalysed by cob(I)alamin adenosyltransferase: AMC79_CH03993; cob(I)alamin adenosyltransferase: cobO (AMC79_CH02618).
2. Adenosyl cobyrinate a,c diamide => Adenosyl cobyrinate hexaamide. Adenosyl cobyrinate a,c diamide + 4 L-Glutamine + 4 ATP + 4 H2O <=> Adenosyl cobyrinate hexaamide + 4 L-Glutamate + 4 Orthophosphate + 4 ADP (R05225, EC 6.3.5.10). Catalysed by adenosylcobyric acid synthase: cobQ (AMC79_CH02625).
3. Adenosyl cobyrinate hexaamide => Adenosyl cobinamide. ATP + Adenosyl cobyrinate hexaamide + (R)-1-Aminopropan-2-ol <=> ADP + Orthophosphate + Adenosyl cobinamide (R07302, EC 6.3.1.10). Catalysed by cobalamin biosynthesis protein CobC: cobC (AMC79_CH02612); adenosylcobinamide-phosphate synthase: cobD (AMC79_CH02611).
4. Adenosyl cobinamide => Adenosyl cobinamide phosphate. Adenosyl cobinamide + ATP <=> Adenosyl cobinamide phosphate + ADP (R05221, EC 2.7.1.156). Catalysed by adenosylcobinamide kinase / adenosylcobinamide-phosphate guanylyltransferase: cobP (AMC79_CH02621). Alternatively: Adenosyl cobinamide + GTP <=> Adenosyl cobinamide phosphate + GDP (R06558, EC 2.7.1.156). Catalysed by adenosylcobinamide kinase / adenosylcobinamide-phosphate guanylyltransferase: cobP.
- Alternative to steps 3-4: Adenosyl cobyrinate hexaamide => Adenosyl cobinamide phosphate. Adenosyl cobyrinate hexaamide + D-1-Aminopropan-2-ol O-phosphate + ATP <=> Adenosyl cobinamide phosphate + ADP + Orthophosphate (R06529, EC 6.3.1.10). Catalysed by cobalamin biosynthesis protein CobC: cobC; adenosylcobinamide-phosphate synthase: cobD.
5. Adenosyl cobinamide phosphate => Adenosine-GDP-cobinamide. Adenosyl cobinamide phosphate + GTP <=> Adenosine-GDP-cobinamide + Diphosphate (R05222, EC 2.7.7.62). Catalysed by adenosylcobinamide kinase / adenosylcobinamide-phosphate guanylyltransferase: cobP.
6. New starting compound: Dimethylbenzimidazole => N1-(5-Phospho-alpha-D-ribosyl)-5,6-dimethylbenzimidazole. Nicotinate D-ribonucleotide + Dimethylbenzimidazole <=> Nicotinate + N1-(5-Phospho-alpha-D-ribosyl)-5,6-dimethylbenzimidazole + H+ (R04148, EC 2.4.2.21). Catalysed by nicotinate-nucleotide--dimethylbenzimidazole phosphoribosyltransferase: cobT (AMC79_CH02572).
7. N1-(5-Phospho-alpha-D-ribosyl)-5,6-dimethylbenzimidazole => alpha-Ribazole. Reaction R04594. No gene is listed for this step.
8. Adenosine-GDP-cobinamide + alpha-Ribazole => Cobamide coenzyme. Cobamide coenzyme + GMP <=> Adenosine-GDP-cobinamide + alpha-Ribazole (R05223, EC 2.7.8.26). Catalysed by adenosylcobinamide-GDP ribazoletransferase: cobS (AMC79_CH02573).

Riboflavin biosynthesis, plants and bacteria, GTP => riboflavin/FMN/FAD (module M00125, partly present):
1. GTP => 2,5-Diamino-6-(5-phospho-D-ribosylamino)pyrimidin-4(3H)-one. GTP + 4 H2O <=> Formate + 2,5-Diamino-6-(5-phospho-D-ribosylamino)pyrimidin-4(3H)-one + 2 Orthophosphate (R00425, EC 3.5.4.25). Catalysed by 3,4-dihydroxy 2-butanone 4-phosphate synthase / GTP cyclohydrolase II: ribBA-1 (AMC79_CH00964), ribBA-2 (AMC79_PC00132).
2. 2,5-Diamino-6-(5-phospho-D-ribosylamino)pyrimidin-4(3H)-one => 5-Amino-6-(5'-phosphoribosylamino)uracil. 2,5-Diamino-6-(5-phospho-D-ribosylamino)pyrimidin-4(3H)-one + H2O <=> 5-Amino-6-(5'-phosphoribosylamino)uracil + Ammonia (R03459, EC 3.5.4.26). Catalysed by diaminohydroxyphosphoribosylaminopyrimidine deaminase / 5-amino-6-(5-phosphoribosylamino)uracil reductase: AMC79_CH01534.
